# Cardiolipin Biosynthesis CL(14:1(9Z)/16:0/16:1(9Z)/18:3(9Z,12Z,15Z)) (SMP0097227, PW098250)

Organism: Drosophila melanogaster
Category: Metabolic

## Description
Cardiolipin (CL) is an important component of the inner mitochondrial membrane where it constitutes about 20% of the total lipid composition. It is essential for the optimal function of numerous enzymes that are involved in mitochondrial energy metabolism (Wikipedia). Cardiolipin biosynthesis occurs mainly in the mitochondria, but there also exists an alternative synthesis route for CDP-diacylglycerol that takes place in the endoplasmic reticulum. This second route may supplement this pathway. All membrane-localized enzymes are coloured dark green in the image. First, dihydroxyacetone phosphate (or glycerone phosphate) from glycolysis is used by the cytosolic enzyme glycerol-3-phosphate dehydrogenase [NAD(+)] to synthesize sn-glycerol 3-phosphate. Second, the mitochondrial outer membrane enzyme glycerol-3-phosphate acyltransferase esterifies an acyl-group to the sn-1 position of sn-glycerol 3-phosphate to form 1-acyl-sn-glycerol 3-phosphate (lysophosphatidic acid or LPA). Third, the enzyme 1-acyl-sn-glycerol-3-phosphate acyltransferase converts LPA into phosphatidic acid (PA or 1,2-diacyl-sn-glycerol 3-phosphate) by esterifying an acyl-group to the sn-2 position of the glycerol backbone. PA is then transferred to the inner mitochondrial membrane to continue cardiolipin synthesis. Fourth, magnesium-dependent phosphatidate cytidylyltransferase catalyzes the conversion of PA into CDP-diacylglycerol. Fifth, CDP-diacylglycerol--glycerol-3-phosphate 3-phosphatidyltransferase synthesizes phosphatidylglycerophosphate (PGP). Sixth, phosphatidylglycerophosphatase and protein-tyrosine phosphatase dephosphorylates PGP to form phosphatidylglycerol (PG). Last, cardiolipin synthase catalyzes the synthesis of cardiolipin by transferring a phosphatidyl group from a second CDP-diacylglycerol to PG. It requires a divalent metal cation cofactor.

## Steps
1. NADH + Dihydroxyacetone phosphate + Hydrogen Ion => NAD + Glycerol 3-phosphate; enzyme: Glycerol-3-phosphate dehydrogenase [NAD(+)], cytoplasmic (Gpdh)
2. Myristoleoyl-CoA + Glycerol 3-phosphate => Coenzyme A + LPA(14:1(9Z)/0:0); enzyme: BcDNA.GH07066 (mino)
3. Palmityl-CoA + LPA(14:1(9Z)/0:0) => Coenzyme A + PA(14:1(9Z)/16:0); enzyme: 1-acyl-sn-glycerol-3-phosphate acyltransferase (Agpat1)
4. Transport: PA(14:1(9Z)/16:0) [Mitochondrial Outer Membrane] => PA(14:1(9Z)/16:0) [Mitochondrial Inner Membrane]
5. Cytidine triphosphate + PA(14:1(9Z)/16:0) => Pyrophosphate + CDP-DG(14:1(9Z)/16:0); enzyme: Phosphatidate cytidylyltransferase (CdsA-RA); EC 2.7.7.41
6. CDP-DG(14:1(9Z)/16:0) + Glycerol 3-phosphate => Cytidine monophosphate + PGP(14:1(9Z)/16:0); enzyme: CDP-diacylglycerol--glycerol-3-phosphate 3-phosphatidyltransferase (PL D); EC 2.7.8.5
7. Water + PGP(14:1(9Z)/16:0) => PG(14:1(9Z)/16:0) + Phosphate; enzyme: Phosphatidylglycerophosphatase and protein-tyrosine phosphatase 1 (PTPMT1)
8. PG(14:1(9Z)/16:0) + CDP-DG(16:1(9Z)/18:3(9Z,12Z,15Z)) => Cytidine monophosphate + CL(14:1(9Z)/16:0/16:1(9Z)/18:3(9Z,12Z,15Z)); enzyme: Probable cardiolipin synthase (CMP-forming) (CLS)

## Linked pathways
Glycolysis via Dihydroxyacetone phosphate

## Proteins
Phosphatidate cytidylyltransferase (CdsA-RA, B6IDT4); BcDNA.GH07066 (mino, Q9Y137); 1-acyl-sn-glycerol-3-phosphate acyltransferase (Agpat1, Q9VYJ4); Glycerol-3-phosphate dehydrogenase [NAD(+)], cytoplasmic (Gpdh, Q9VML0); CDP-diacylglycerol--glycerol-3-phosphate 3-phosphatidyltransferase (PL D, Q9VE36); Phosphatidylglycerophosphatase and protein-tyrosine phosphatase 1 (PTPMT1, Q9VCI6); Probable cardiolipin synthase (CMP-forming) (CLS, Q9VBN4)

## Metabolites
CDP-DG(14:1(9Z)/16:0); CDP-DG(16:1(9Z)/18:3(9Z,12Z,15Z)); CL(14:1(9Z)/16:0/16:1(9Z)/18:3(9Z,12Z,15Z)); Coenzyme A; Cytidine monophosphate; Cytidine triphosphate; Dihydroxyacetone phosphate; Glycerol 3-phosphate; Hydrogen Ion; LPA(14:1(9Z)/0:0); Myristoleoyl-CoA; NAD; NADH; PA(14:1(9Z)/16:0); PG(14:1(9Z)/16:0); PGP(14:1(9Z)/16:0); Palmityl-CoA; Phosphate; Pyrophosphate; Water